A KEGG organism pathway
Organism: Corynebacterium glutamicum K051 (Prokaryotes > Bacteria > Actinomycetota > Corynebacterium)
Derived from the reference map by orthology, which does not show that the pathway is active here.

## Reaction sequence 1 (genes listed for only part of it)
1) Nitrate => Nitrite. Nitrite + Acceptor + H2O <=> Nitrate + Reduced acceptor (R00798, EC 1.7.99.-). Catalysed by nitrate reductase / nitrite oxidoreductase, alpha subunit: NarG (WA5_1142); nitrate reductase / nitrite oxidoreductase, beta subunit: NarH (WA5_1141); nitrate reductase gamma subunit: NarI (WA5_1139). Alternatively: Nitrate + Hydroquinone <=> Nitrite + Quinone + H2O (R09497, EC 1.7.5.1). Catalysed by nitrate reductase / nitrite oxidoreductase, alpha subunit: NarG; nitrate reductase / nitrite oxidoreductase, beta subunit: NarH; nitrate reductase gamma subunit: NarI.
2) Nitrite => Ammonia. Reaction R00787 or R05712. No gene is listed for this step.

Name of this pathway: Nitrogen cycle - Corynebacterium glutamicum K051
KEGG pathway cgu01310
Class: Pathway map
